Respiration in Mycobacterium tuberculosis H37Rv
Subsystem of Published model iNJ661, a genome-scale metabolic model of Mycobacterium tuberculosis H37Rv. It holds 1 reaction and 2 genes.
The model file names no subsystems; reactions are grouped by the subsystem or pathway that their identifiers have in BiGG, VMH, KEGG or MetaCyc, so a group may be only a fragment of its pathway.

reaction | equation | compartment | EC | gene rule | PMID
FRDOr: ferredoxin oxidoreductase | Reduced ferredoxin + NADP+ <-> Oxidized ferredoxin + H+ + NADPH | cytosol | - | Rv2454c and Rv2455c | -